Cutin, suberine and wax biosynthesis - Acinetobacter baumannii AB031
KEGG pathway abaa00073
Organism: Acinetobacter baumannii AB031 (Prokaryotes > Bacteria > other Gammaproteobacteria > Acinetobacter)
Projected from a reference pathway through KEGG orthologs, so not all of it need apply to this organism.
Class: Metabolism > Lipid metabolism

[Reactions]
  Long-chain acyl-CoA => Long-chain aldehyde. Long-chain aldehyde + CoA + NADP+ <=> Long-chain acyl-CoA + NADPH + H+ (R02620, EC 1.2.1.-). Catalysed by fatty acyl-CoA reductase: IX88_00895.
  Long-chain acyl-CoA + Primary alcohol => Wax ester. Long-chain acyl-CoA + Long-chain alcohol <=> CoA + Wax ester (R13459, EC 2.3.1.75). Catalysed by wax synthase / diacylglycerol O-acyltransferase: IX88_17050.
